One subsystem of Path2Models BMID000000140981, a genome-scale metabolic model of Nautilia profundicola (strain ATCC BAA-1463 / DSM 18972 / AmH): 2 reactions and 4 genes.
The model assigns no subsystems; reactions are grouped by the KEGG pathway of their KEGG reaction, so a group may be only a fragment of its pathway. Arrows are two-way because the pipeline did not curate directions.

1. L-tyrosine:2-oxoglutarate aminotransferase, EC 2.6.1.1, 2.6.1.5, 2.6.1.57, 2.6.1.9
   2-oxoglutarate + L-tyrosine zwitterion ⇌ 3-(4-hydroxyphenyl)pyruvate + L-glutamate  (intracellular)
   Genes: NAMH_0822 or NAMH_1102

2. Prephenate:NAD+ oxidoreductase(decarboxylating), EC 1.3.1.12, 1.3.1.43, 1.3.1.52
   prephenate + NAD(+) ⇌ NADH(2-) + CO(2) + 3-(4-hydroxyphenyl)pyruvate  (intracellular)
   Genes: NAMH_1475 or MetaCyc_GH7N_1471_MONOMER

Subsystem: Novobiocin biosynthesis